One subsystem of Model Exported from COBRA Toolbox (WalhoutLab/eFPA), a genome-scale metabolic model of an organism or community that the file does not name: 21 reactions and 38 genes.

1. RC02577, EC 1.1.1.21
   NADP+ + Propylene glycol ⇌ H+ + NADPH + D-Lactaldehyde  (cytoplasm)
   Genes: Y39G8B.1

2. RC01752, EC 1.2.1.3
   NAD+ + H2O + D-Glyceraldehyde ⇌ 2 H+ + NADH + (R)-Glycerate  (cytoplasm)
   Genes: alh-2 or alh-4 or alh-11 or alh-12

3. RC01036, EC 1.1.1.21
   H+ + NADH + D-Glyceraldehyde ⇌ NAD+ + Glycerol  (cytoplasm)
   Genes: Y39G8B.1

4. RC01041, EC 1.1.1.21
   H+ + NADPH + D-Glyceraldehyde ⇌ NADP+ + Glycerol  (cytoplasm)
   Genes: Y39G8B.1 or C56G3.2

5. RC00847, EC 2.7.1.30
   ATP + Glycerol → H+ + ADP + Glycerol 3-phosphate  (cytoplasm)
   Genes: R11F4.1

6. RC00851, EC 2.3.1.15
   Glycerol 3-phosphate + R total Coenzyme A → CoA + Lysophosphatidic acid (phospholipids)  (cytoplasm)
   Genes: acl-6 or acl-4 or acl-5

7. RC02241, EC 2.3.1.51
   R total 2 coenzyme A + Lysophosphatidic acid (phospholipids) → CoA + Phosphatidic acid (phospholipids)  (cytoplasm)
   Genes: acl-8 or acl-9 or bus-18 or acl-1 or acl-2 or mboa-3 or mboa-4 or acl-11

8. RC02239, EC 3.1.3.4
   H2O + Phosphatidic acid (phospholipids) → Phosphate + diacylglycerol (phospholipids)  (cytoplasm)
   Genes: F13E6.5 or F53C3.13 or T28D9.3 or lpin-1

9. RC02240, EC 2.7.1.107
   ATP + diacylglycerol (phospholipids) → H+ + ADP + Phosphatidic acid (phospholipids)  (cytoplasm)
   Genes: dgk-1 or dgk-2 or dgk-3 or dgk-4 or dgk-5

10. RCC0079, EC 2.3.1.15
   Glycerol 3-phosphate + R total 4 coenzyme A → CoA + Lysophosphatidic acid (TAG)  (cytoplasm)
   Genes: acl-6 or acl-4 or acl-5

11. RCC0080, EC 2.3.1.51
   R total 5 coenzyme A + Lysophosphatidic acid (TAG) → CoA + Phosphatidic acid (TAG)  (cytoplasm)
   Genes: acl-8 or acl-9 or bus-18 or acl-1 or acl-2 or mboa-3 or mboa-4 or acl-11

12. RCC0081, EC 3.1.3.4
   H2O + Phosphatidic acid (TAG) → Phosphate + diacylglycerol (TAG)  (cytoplasm)
   Genes: F13E6.5 or F53C3.13 or T28D9.3 or lpin-1

13. RC02251, EC 2.3.1.20
   R total 3 Coenzyme A + diacylglycerol (TAG) → CoA + triacylglycerol  (cytoplasm)
   Genes: mboa-2

14. RC02250, EC 3.1.1.3, 3.1.1.79
   H2O + triacylglycerol → H+ + R total 3 position + diacylglycerol (TAG)  (cytoplasm)
   Genes: atgl-1 or hosl-1

15. RCC0082, EC 2.7.1.107
   ATP + diacylglycerol (TAG) → H+ + ADP + Phosphatidic acid (TAG)  (cytoplasm)
   Genes: dgk-1 or dgk-2 or dgk-3 or dgk-4 or dgk-5

16. RC02687, EC 3.1.1.3, 3.1.1.79
   H2O + diacylglycerol (TAG) → H+ + R total 5 position + monoacylglycerol 2  (cytoplasm)
   Genes: atgl-1 or hosl-1

17. RC01351, EC 3.1.1.23
   H2O + monoacylglycerol 2 ⇌ H+ + Glycerol + R total 4 position  (cytoplasm)
   Genes: abhd-12

18. RC03755, EC 2.3.1.22
   R total 5 coenzyme A + monoacylglycerol 2 → CoA + diacylglycerol (TAG)  (cytoplasm)
   Genes: K07B1.4 or Y53G8B.2 or dgtr-1 or dgat-2

19. RC02757, EC 2.7.1.94
   ATP + monoacylglycerol 2 → H+ + ADP + Lysophosphatidic acid (TAG)  (cytoplasm)
   Genes: F52C9.3

20. SNK0014
   triacylglycerol →  (cytoplasm)
   Genes: NA

21. RC01011, EC 2.7.1.29
   ATP + Dihydroxyacetone → H+ + ADP + Dihydroxyacetone phosphate  (cytoplasm)
   Genes: W02H5.8

Genes: Y39G8B.1, acl-6, acl-4, acl-5, acl-8, acl-9, bus-18, acl-1, acl-2, mboa-3, mboa-4, acl-11, F13E6.5, F53C3.13, T28D9.3, lpin-1, dgk-1, dgk-2, dgk-3, dgk-4, dgk-5, alh-2, alh-4, alh-11, alh-12, C56G3.2, R11F4.1, mboa-2, W02H5.8, abhd-12, K07B1.4, Y53G8B.2, dgtr-1, dgat-2, atgl-1, hosl-1, F52C9.3, NA

Subsystem: Glycerolipid metabolism